Cardiolipin Biosynthesis CL(13:0/13:0/a-13:0/20:0) (SMP0303247)

Organism: Mus musculus
Category: Metabolite Pathway / Metabolic

Description
Cardiolipin (CL) is an important component of the inner mitochondrial membrane where it constitutes about 20% of the total lipid composition. It is essential for the optimal function of numerous enzymes that are involved in mitochondrial energy metabolism (Wikipedia). Cardiolipin biosynthesis occurs mainly in the mitochondria, but there also exists an alternative synthesis route for CDP-diacylglycerol that takes place in the endoplasmic reticulum. This second route may supplement this pathway. All membrane-localized enzymes are coloured dark green in the image. First, dihydroxyacetone phosphate (or glycerone phosphate) from glycolysis is used by the cytosolic enzyme glycerol-3-phosphate dehydrogenase [NAD(+)] to synthesize sn-glycerol 3-phosphate. Second, the mitochondrial outer membrane enzyme glycerol-3-phosphate acyltransferase esterifies an acyl-group to the sn-1 position of sn-glycerol 3-phosphate to form 1-acyl-sn-glycerol 3-phosphate (lysophosphatidic acid or LPA). Third, the enzyme 1-acyl-sn-glycerol-3-phosphate acyltransferase converts LPA into phosphatidic acid (PA or 1,2-diacyl-sn-glycerol 3-phosphate) by esterifying an acyl-group to the sn-2 position of the glycerol backbone. PA is then transferred to the inner mitochondrial membrane to continue cardiolipin synthesis. Fourth, magnesium-dependent phosphatidate cytidylyltransferase catalyzes the conversion of PA into CDP-diacylglycerol. Fifth, CDP-diacylglycerol--glycerol-3-phosphate 3-phosphatidyltransferase synthesizes phosphatidylglycerophosphate (PGP). Sixth, phosphatidylglycerophosphatase and protein-tyrosine phosphatase dephosphorylates PGP to form phosphatidylglycerol (PG). Last, cardiolipin synthase catalyzes the synthesis of cardiolipin by transferring a phosphatidyl group from a second CDP-diacylglycerol to PG. It requires a divalent metal cation cofactor.

Reactions among these elements
1. Dihydroxyacetone phosphate + NADH => Glycerol 3-phosphate + NAD; enzyme: Glycerol-3-phosphate dehydrogenase [NAD(+)], cytoplasmic (Gpd1)

Proteins
Glycerol-3-phosphate dehydrogenase [NAD(+)], cytoplasmic (Gpd1, P13707); Glycerol-3-phosphate dehydrogenase [NAD(+)], cytoplasmic (Gpd1, Q5DTS5); 1-Acyl-sn-glycerol-3-phosphate acyltransferase epsilon (Agpat5, Q9D1E8); 1-acyl-sn-glycerol-3-phosphate acyltransferase epsilon (Agpat5, Q8CGN6); Phosphatidate cytidylyltransferase 2 (Cds2, Q99L43); Phosphatidate cytidylyltransferase 2 (Cds2, Q6NSU1); CDP-diacylglycerol--glycerol-3-phosphate 3-phosphatidyltransferase, mitochondrial (Pgs1, Q8BHF7); CDP-diacylglycerol--glycerol-3-phosphate 3-phosphatidyltransferase, mitochondrial (Pgs1, Q8R4R7); Phosphatidylglycerophosphatase and protein-tyrosine phosphatase 1 (Ptpmt1, Q66GT5); Phosphatidylglycerophosphatase and protein-tyrosine phosphatase 1 (Ptpmt1, Q9D622); Glycerol-3-phosphate acyltransferase; Cardiolipin synthase

Genes in the diagram
Gpam, Crls1

Metabolites
Coenzyme A; Cytidine monophosphate; Cytidine triphosphate; Dihydroxyacetone phosphate; Glycerol 3-phosphate; Hydrogen Ion; NAD; NADH; PG(16:0/16:0); Phosphate; Pyrophosphate; Tridecanoyl-CoA; Water

References
PMID 3027100, PMID 3755721, PMID 3015943, PMID 1721057, PMID 16682971, PMID 16141072